thiazole component of thiamine diphosphate biosynthesis I in an organism or community that the file does not name
Subsystem of filtered-Reactions.tbl (DriesClose/Validation-PaRMMoSaHN), a genome-scale metabolic model of an organism or community that the file does not name. It holds 3 reactions and 5 genes.

- Pyruvate + H+ + Glyceraldehyde3-phosphate => CO2 + 1-deoxy-D-xylulose5-phosphate in the cytosol. 1-Deoxy-D-xylulose-5-phosphate pyruvate-lyase (carboxylating) (EC 2.2.1.7, 4.1.3.37), encoded by BPNJPA_06715 or BPNJPA_15530.
- L-Cysteine + a [ThiI sulfur-carrier protein]-L-cysteine => L-Alanine + a ThiI persulfide in the cytosol. RXN-9787 (EC 2.8.1.7), encoded by BPNJPA_06095 or BPNJPA_06940 or BPNJPA_11860.
- 2 Reducedferredoxin + a ThiI persulfide + Adenylated-ThiS-Proteins => AMP + 2 Oxidizedferredoxin + a [ThiI sulfur-carrier protein]-L-cysteine + C-terminal Gly-NH-CH(2)-C(O)SH residue in the cytosol. RXN-9788 (EC 2.8.1.7), encoded by BPNJPA_06095 or BPNJPA_06940 or BPNJPA_11860.

Genes: BPNJPA_06715, BPNJPA_15530, BPNJPA_06095, BPNJPA_06940, BPNJPA_11860